1430899.3 (emmamglass/ProbioticsAndWomensHealth): Aminobenzoate degradation
Organism: Listeria fleischmannii 1991
6 reactions and 8 genes.
The model file names no subsystems; reactions are grouped by the subsystem or pathway that their identifiers have in BiGG, VMH, KEGG or MetaCyc, so a group may be only a fragment of its pathway.
Identifiers like phr:C6569_00880 are KEGG genes, often of other species, which seem to stand in for this genome's matching genes.

1. vanillin:NAD oxidoreductase (rxn03969_c), EC 1.2.1.67
   Vanillin + H2O + NAD <=> Vanillate + NADH + 2 H+  (cytosol)
   Genes: phr:C6569_00880 or pstg:E8M01_18255

2. Acylamide aminohydrolase (rxn03869_c), EC 3.5.1.4
   Benzamide + H2O => Benzoate + NH3  (cytosol)
   Genes: lagg:B0E33_10030 or vei:Veis_0353 or fbt:D770_25305

3. Benzoyl phosphate phosphohydrolase (rxn01034_c), EC 3.6.1.7
   Benzoyl phosphate + H2O => Phosphate + H+ + Benzoate  (cytosol)
   Genes: liv:LIV_1332

4. rxn07541 (rxn07541_c), EC 1.7.1.-
   o-Nitrobenzoate + 2 NADPH + 2 H+ <=> o-Hydroxylaminobenzoate + H2O + 2 NADP  (cytosol)
   Genes: ag:BAF56676

5. 4-Nitrophenylphosphatase (rxn27618_c), EC 3.1.3.1, 3.1.3.2, 3.1.3.41
   4-Nitrophenyl phosphate + H2O <=> PNP + Phosphate  (cytosol)
   Genes: lin:lin2500

6. Anthranilate,Nadph:Oxygen Oxidoreductase (3-Hydroxylating, Deaminating) (rxn00722_c), EC 1.14.13.35
   NADPH + O2 + 2 H+ + Anthranilate => NADP + NH3 + 2,3-Dihydroxybenzoate  (cytosol)